Pathway: Glutathione metabolism - Novosphingobium sp. Gsoil 351
KEGG pathway nog00480
Organism: Novosphingobium sp. Gsoil 351 (Prokaryotes > Bacteria > Alphaproteobacteria > Novosphingobium)
Genes are placed on KEGG's reference pathway by orthology. The organism may not use every step.
Only part of this genome's gene assignments is listed here.
Class: Metabolism > Metabolism of other amino acids

Glutathione biosynthesis, glutamate => glutathione (module M00118, complete in this genome):
Step 1: L-Glutamate => gamma-L-Glutamyl-L-cysteine. ATP + L-Glutamate + L-Cysteine <=> ADP + Orthophosphate + gamma-L-Glutamyl-L-cysteine (R00894, EC 6.3.2.2). Catalysed by glutamate---cysteine ligase: GKE62_07215.
Step 2: gamma-L-Glutamyl-L-cysteine => Glutathione. ATP + gamma-L-Glutamyl-L-cysteine + Glycine <=> ADP + Orthophosphate + Glutathione (R00497, EC 6.3.2.3). Catalysed by glutathione synthase: gshB (GKE62_00805).

Further reactions:
* 5-Oxoproline => L-Glutamate. ATP + 5-Oxoproline + 2 H2O <=> ADP + Orthophosphate + L-Glutamate (R00251, EC 3.5.2.9). Catalysed by 5-oxoprolinase (ATP-hydrolysing): GKE62_00295.
* NADPH + Glutathione disulfide => NADP+ + Glutathione. 2 Glutathione + NADP+ <=> Glutathione disulfide + NADPH + H+ (R00115, EC 1.8.1.7). Catalysed by glutathione reductase (NADPH): gorA (GKE62_03395).
* Glutathione => Glutathione disulfide. Hydrogen peroxide + 2 Glutathione <=> Glutathione disulfide + 2 H2O (R00274, EC 1.11.1.9). Catalysed by glutathione peroxidase: GKE62_03745.
* Glutathione => Cys-Gly + L-Glutamate. Glutathione + H2O <=> Cys-Gly + L-Glutamate (R00494, EC 3.4.19.13). Catalysed by gamma-glutamyltranspeptidase / glutathione hydrolase: ggt (GKE62_12290).
* Cys-Gly => Glycine + L-Cysteine. Cys-Gly + H2O <=> L-Cysteine + Glycine (R00899, EC 3.4.11.1). Catalysed by leucyl aminopeptidase: GKE62_03190, GKE62_13135.
* Glutathione + L-Amino acid => (5-L-Glutamyl)-L-amino acid + Cys-Gly. Glutathione + L-Amino acid <=> Cys-Gly + (5-L-Glutamyl)-L-amino acid (R01262, EC 2.3.2.2). Catalysed by gamma-glutamyltranspeptidase / glutathione hydrolase: ggt.
* RX + Glutathione => R-S-Glutathione. RX + Glutathione <=> Halide + R-S-Glutathione (R03522, EC 2.5.1.18). Catalysed by glutathione S-transferase: GKE62_00570, GKE62_00580, GKE62_00610, GKE62_01950, GKE62_02020, GKE62_02040, GKE62_03365, gstA (GKE62_05120), GKE62_10035, GKE62_10530, GKE62_16675.
* R-S-Glutathione => R-S-Cysteinylglycine + L-Glutamate. R-S-Glutathione + H2O <=> R-S-Cysteinylglycine + L-Glutamate (R03916, EC 2.3.2.2). Catalysed by gamma-glutamyltranspeptidase / glutathione hydrolase: ggt.
* R-S-Cysteinylglycine => S-Substituted L-cysteine + Glycine. R-S-Cysteinylglycine + H2O <=> S-Substituted L-cysteine + Glycine (R04951, EC 3.4.11.1). Catalysed by leucyl aminopeptidase: GKE62_03190, GKE62_13135.
* Glutathione => Glutathione disulfide. 2 Glutathione + ROOH <=> Glutathione disulfide + H2O + ROH (R12578, EC 1.11.1.27). Catalysed by glutaredoxin/glutathione-dependent peroxiredoxin: GKE62_03495.
* NADP+ => NADPH. Isocitrate + NADP+ <=> 2-Oxoglutarate + CO2 + NADPH + H+ (R00267, EC 1.1.1.42). Catalysed by isocitrate dehydrogenase: GKE62_02785.
* NADP+ => NADPH. beta-D-Glucose 6-phosphate + NADP+ <=> D-Glucono-1,5-lactone 6-phosphate + NADPH + H+ (R02736, EC 1.1.1.363, 1.1.1.49). Catalysed by glucose-6-phosphate 1-dehydrogenase: zwf (GKE62_00400).
* L-Ornithine => Putrescine. L-Ornithine <=> Putrescine + CO2 (R00670, EC 4.1.1.17). Catalysed by ornithine decarboxylase: GKE62_03630.

Modules complete in this genome:
* Glutathione biosynthesis, glutamate => glutathione (M00118)
